KBase model GCF_000014785.1: Lysine biosynthesis
Organism: Alkalilimnicola ehrlichii MLHE-1
8 reactions and 6 genes.
The model file names no subsystems; reactions are grouped by the subsystem or pathway that their identifiers have in BiGG, VMH, KEGG or MetaCyc, so a group may be only a fragment of its pathway.

1. rxn03012 (rxn03012_c0), EC 3.5.99.-
   L-2-Amino-6-oxopimelate => H2O + H+ + tetrahydrodipicolinate  (cytosol)

2. Succinyl-CoA:2,3,4,5-tetrahydropyridine-2,6-dicarboxylate N-succinyltransferase (rxn03031_c0), EC 2.3.1.117
   CoA + N-Succinyl-L-2-amino-6-oxopimelate => H2O + Succinyl-CoA + tetrahydrodipicolinate  (cytosol)
   Genes: MLG_RS09490

3. N-Succinyl-LL-2,6-diaminoheptanedioate amidohydrolase (rxn01973_c0), EC 3.5.1.18
   H2O + N-Succinyl-L-2,6-diaminopimelate <=> Succinate + LL-2,6-Diaminopimelate  (cytosol)
   Genes: MLG_RS09495

4. LL-2,6-Diaminoheptanedioate 2-epimerase (rxn01974_c0), EC 5.1.1.7
   LL-2,6-Diaminopimelate <=> meso-2,6-Diaminopimelate  (cytosol)
   Genes: MLG_RS00310

5. UDP-N-acetylmuramoyl-L-alanyl-D-glutamate:(L)-meso-2,6-diaminoheptanedioate gamma-ligase (ADP-forming) (rxn02011_c0), EC 6.3.2.13
   ATP + meso-2,6-Diaminopimelate + UDP-N-acetylmuramoyl-L-alanyl-D-glutamate => ADP + Phosphate + H+ + UDP-N-acetylmuramoyl-L-alanyl-D-gamma-glutamyl-meso-2-6-diaminopimelate  (cytosol)
   Genes: MLG_RS11140

6. UDP-N-acetylmuramoyl-L-alanyl-D-glutamyl-meso-2,6-diaminoheptanedioate:D-alanyl-D-alanine ligase(ADP-forming) (rxn03164_c0), EC 6.3.2.10, 6.3.2.15
   ATP + Ala-Ala + UDP-N-acetylmuramoyl-L-alanyl-D-gamma-glutamyl-meso-2-6-diaminopimelate => ADP + Phosphate + H+ + UDP-N-acetylmuramoyl-L-alanyl-D-glutamyl-6-carboxy-L-lysyl-D-alanyl- D-alanine  (cytosol)

7. meso-2,6-diaminoheptanedioate carboxy-lyase (L-lysine-forming) (rxn00313_c0), EC 4.1.1.20
   H+ + meso-2,6-Diaminopimelate => CO2 + L-Lysine  (cytosol)
   Genes: MLG_RS01040 and MLG_RS00620

8. 2,3,4,5-Tetrahydrodipicolinate:NADP+ oxidoreductase (rxn02929_c0), EC 1.3.1.26
   NADPH + H+ + Dihydrodipicolinate => NADP + tetrahydrodipicolinate  (cytosol)

Genes: MLG_RS00310, MLG_RS11140, MLG_RS01040, MLG_RS00620, MLG_RS09490, MLG_RS09495